P_melaninogenica (behzadk/ParaGEM): Cysteine Metabolism
Organism: an organism or community that the file does not name
8 reactions and 10 genes.
The model file names no subsystems; reactions are grouped by the subsystem or pathway that their identifiers have in BiGG, VMH, KEGG or MetaCyc, so a group may be only a fragment of its pathway.

1. Alanyl aminopeptidase (cys-gly) (AMPTASECG), EC 3.4.13.18
   Cys-Gly + H2O => L-Cysteine + Glycine  (cytosol)
   Genes: ADK95912_1 or ADK97227_1

2. Sulfate adenyltransferase (SADT2), EC 2.7.7.4
   ATP + GTP + H2O + Sulfate => Adenosine 5'-phosphosulfate + GDP + Phosphate + Diphosphate  (cytosol)
   Genes: ADK96396_1

3. Adenylyl-sulfate kinase (ADSK), EC 2.7.1.25
   Adenosine 5'-phosphosulfate + ATP => ADP + H+ + 3'-Phosphoadenylyl sulfate  (cytosol)
   Genes: ADK96093_1

4. Phosphoadenylyl-sulfate reductase (thioredoxin) (PAPSR), EC 1.8.4.8
   3'-Phosphoadenylyl sulfate + Reduced thioredoxin => 2 H+ + Adenosine 3',5'-bisphosphate + Sulfite + Oxidized thioredoxin  (cytosol)
   Genes: ADK95483_1

5. 3',5'-bisphosphate nucleotidase (BPNT), EC 3.1.3.7
   H2O + Adenosine 3',5'-bisphosphate => AMP + Phosphate  (cytosol)
   Genes: ADK96191_1

6. Serine O-acetyltransferase (SERAT), EC 2.3.1.30
   Acetyl-CoA + L-Serine <=> O-Acetyl-L-serine + CoA  (cytosol)
   Genes: ADK95515_1 or ADK96719_1

7. Cysteine synthase (CYSS), EC 2.5.1.65
   O-Acetyl-L-serine + Hydrogen sulfide => Acetate + L-Cysteine + H+  (cytosol)
   Genes: ADK95688_1

8. O-acetyl-L-serine sulfhydrylase (SLCYSS), EC 2.5.1.47
   O-Acetyl-L-serine + Thiosulfate => Acetate + S-Sulfo-L-cysteine  (cytosol)
   Genes: ADK96885_1

Genes: ADK96093_1, ADK95912_1, ADK97227_1, ADK96191_1, ADK95688_1, ADK95483_1, ADK96396_1, ADK95515_1, ADK96719_1, ADK96885_1